One subsystem of . (ModelSEED/MicrobiomeNotebooks), a genome-scale metabolic model of Holdemania filiformis DSM 12042: 6 reactions.
The model file names no subsystems; reactions are grouped by the subsystem or pathway that their identifiers have in BiGG, VMH, KEGG or MetaCyc, so a group may be only a fragment of its pathway.

- 2 Glyceraldehyde3-phosphate => (4-formyl-2-furyl)methyl phosphate + 2 H2O + Phosphate in the cytosol. rxn43971_c0 (EC 4.2.3.153), no gene assigned.
- L-Alanine + (4-formyl-2-furyl)methyl phosphate => 2-methylamine-furan phosphate + Pyruvate in the cytosol. rxn47122_c0 (EC 2.6.1.108), no gene assigned.
- ATP + H+ + 2-methylamine-furan phosphate => 5-(aminomethyl)-3-furanmethanol diphosphate + ADP in the cytosol. rxn48557_c0 (EC 2.7.4.31), no gene assigned.
- (2S)-2-azaniumyl-5-{[2-(4-hydroxyphenyl)ethyl]amino}-5-oxopentanoate + 5-(aminomethyl)-3-furanmethanol diphosphate => PPi + H+ + (2S)-2-azaniumyl-5-{[2-(4-{[5-(azaniumylmethyl)furan-3-yl]methoxy}phenyl)ethyl]amino}-5-oxopentanoate in the cytosol. rxn41725_c0 (EC 2.5.1.131), no gene assigned.
- (2S)-2-azaniumyl-5-{[2-(4-{[5-(azaniumylmethyl)furan-3-yl]methoxy}phenyl)ethyl]amino}-5-oxopentanoate + 2 L-Glutamate => 2 H2O + methanofuran b in the cytosol. rxn42902_c0, no gene assigned.
- ATP + L-Glutamate + Tyramine => (2S)-2-azaniumyl-5-{[2-(4-hydroxyphenyl)ethyl]amino}-5-oxopentanoate + ADP + Phosphate + H+ in the cytosol. rxn47516_c0 (EC 6.3.4.24), no gene assigned.

Subsystem: methanofuran biosynthesis